Pathway: Metabolic pathways - Sulfitobacter sp. D7 (part 5 of 8)
KEGG pathway suld01100
Organism: Sulfitobacter sp. D7 (Prokaryotes > Bacteria > Alphaproteobacteria > Sulfitobacter)
Genes are placed on KEGG's reference pathway by orthology. The organism may not use every step.

Ubiquinone biosynthesis, prokaryotes, chorismate (+ polyprenyl-PP) => ubiquinol (module M00117, partly present):
(7) 2-Methoxy-6-all-trans-polyprenyl-1,4-benzoquinol <=> 5-Methoxy-2-methyl-3-(all-trans-polyprenyl)benzene-1,4-diol. S-Adenosyl-L-methionine + 2-Methoxy-6-all-trans-polyprenyl-1,4-benzoquinol <=> S-Adenosyl-L-homocysteine + 5-Methoxy-2-methyl-3-(all-trans-polyprenyl)benzene-1,4-diol (R09737, EC 2.1.1.201). Catalysed by demethylmenaquinone methyltransferase / 2-methoxy-6-polyprenyl-1,4-benzoquinol methylase: B5M07_16530.
(8) 5-Methoxy-2-methyl-3-(all-trans-polyprenyl)benzene-1,4-diol <=> 3-Demethylubiquinol. Reaction R12067. No gene is listed for this step.
(9) 3-Demethylubiquinol <=> Ubiquinol. S-Adenosyl-L-methionine + 3-Demethylubiquinol <=> S-Adenosyl-L-homocysteine + Ubiquinol (R12657, EC 2.1.1.64). Catalysed by 2-polyprenyl-6-hydroxyphenyl methylase / 3-demethylubiquinone-9 3-methyltransferase: B5M07_00310.

Pyridoxal phosphate biosynthesis, erythrose-4P => pyridoxal-P (module M00124, partly present):
(1) D-Erythrose 4-phosphate <=> 4-Phospho-D-erythronate. Reaction R01825. No gene is listed for this step.
(2) 4-Phospho-D-erythronate <=> 2-Oxo-3-hydroxy-4-phosphobutanoate. Reaction R04210. No gene is listed for this step.
(3) 2-Oxo-3-hydroxy-4-phosphobutanoate <=> O-Phospho-4-hydroxy-L-threonine. O-Phospho-4-hydroxy-L-threonine + 2-Oxoglutarate <=> 2-Oxo-3-hydroxy-4-phosphobutanoate + L-Glutamate (R05085, EC 2.6.1.52). Catalysed by phosphoserine aminotransferase: B5M07_16490.
(4) O-Phospho-4-hydroxy-L-threonine <=> 2-Amino-3-oxo-4-phosphonooxybutyrate. O-Phospho-4-hydroxy-L-threonine + NAD+ <=> 2-Amino-3-oxo-4-phosphonooxybutyrate + NADH + H+ (R05681, EC 1.1.1.262). Catalysed by 4-hydroxythreonine-4-phosphate dehydrogenase: B5M07_05320, B5M07_08780.
(5) 2-Amino-3-oxo-4-phosphonooxybutyrate <=> 3-Amino-2-oxopropyl phosphate. 2-Amino-3-oxo-4-phosphonooxybutyrate <=> 3-Amino-2-oxopropyl phosphate + CO2 (R07406, EC 1.1.1.262). Catalysed by 4-hydroxythreonine-4-phosphate dehydrogenase: B5M07_05320, B5M07_08780.
(6) 3-Amino-2-oxopropyl phosphate <=> Pyridoxine phosphate. 3-Amino-2-oxopropyl phosphate + 1-Deoxy-D-xylulose 5-phosphate <=> Pyridoxine phosphate + Orthophosphate + 2 H2O (R05838, EC 2.6.99.2). Catalysed by pyridoxine 5-phosphate synthase: B5M07_15675.
(7) Pyridoxine phosphate <=> Pyridoxal phosphate. Pyridoxine phosphate + Oxygen <=> Hydrogen peroxide + Pyridoxal phosphate (R00278, EC 1.4.3.5). Catalysed by pyridoxamine 5'-phosphate oxidase: B5M07_08305.

Betaine degradation, bacteria, betaine => pyruvate (module M00975, partly present):
(1) Betaine <=> N,N-Dimethylglycine. Reaction R13016. No gene is listed for this step.
(2) N,N-Dimethylglycine <=> Sarcosine. N,N-Dimethylglycine + Tetrahydrofolate + Electron-transferring flavoprotein <=> Sarcosine + 5,10-Methylenetetrahydrofolate + Reduced electron-transferring flavoprotein (R01565, EC 1.5.8.4). Catalysed by dimethylglycine dehydrogenase: B5M07_03755, B5M07_09395, B5M07_10375.
(3) Sarcosine <=> Glycine. Sarcosine + H2O + Oxygen <=> Glycine + Formaldehyde + Hydrogen peroxide (R00610, EC 1.5.3.1). Catalysed by sarcosine oxidase, subunit alpha: B5M07_06890; sarcosine oxidase, subunit beta: B5M07_06875; sarcosine oxidase, subunit delta: B5M07_06885; sarcosine oxidase, subunit gamma: B5M07_06895. Alternatively: Sarcosine + Tetrahydrofolate + Oxygen <=> Glycine + 5,10-Methylenetetrahydrofolate + Hydrogen peroxide (R12967, EC 1.5.3.24). Catalysed by sarcosine oxidase, subunit alpha: B5M07_06890; sarcosine oxidase, subunit beta: B5M07_06875; sarcosine oxidase, subunit delta: B5M07_06885; sarcosine oxidase, subunit gamma: B5M07_06895.
(4) Glycine <=> L-Serine. Reaction R00945 (glyA), as in step 1 of module M00140.
(5) L-Serine <=> Pyruvate. L-Serine <=> Pyruvate + Ammonia (R00220, EC 4.3.1.17, 4.3.1.19). Catalysed by L-serine dehydratase: B5M07_11660; threonine dehydratase: B5M07_00405, B5M07_02245, B5M07_05560, B5M07_17255.

GABA (gamma-Aminobutyrate) shunt (module M00027, partly present):
(1) L-Glutamate <=> 4-Aminobutanoate. Reaction R00261. No gene is listed for this step.
(2) 4-Aminobutanoate <=> Succinate semialdehyde. 4-Aminobutanoate + 2-Oxoglutarate <=> Succinate semialdehyde + L-Glutamate (R01648, EC 2.6.1.19). Catalysed by 4-aminobutyrate aminotransferase / (S)-3-amino-2-methylpropionate transaminase / 5-aminovalerate transaminase: B5M07_00835. Alternatively: 4-Aminobutanoate + Pyruvate <=> Succinate semialdehyde + L-Alanine (R10178, EC 2.6.1.96). Catalysed by 4-aminobutyrate---pyruvate transaminase: B5M07_18130.
(3) Succinate semialdehyde <=> Succinate. Succinate semialdehyde + NAD+ + H2O <=> Succinate + NADH + H+ (R00713, EC 1.2.1.16). Catalysed by succinate-semialdehyde dehydrogenase / glutarate-semialdehyde dehydrogenase: gabD, B5M07_05595, B5M07_18420. Alternatively: Succinate semialdehyde + NADP+ + H2O <=> Succinate + NADPH + H+ (R00714, EC 1.2.1.16, 1.2.1.79). Catalysed by succinate-semialdehyde dehydrogenase / glutarate-semialdehyde dehydrogenase: gabD, B5M07_05595, B5M07_18420.

Galactonate degradation, De Ley-Doudoroff pathway, galactonate => glycerate-3P (module M00552, partly present):
(1) D-Galactonate <=> 2-Dehydro-3-deoxy-D-galactonate. D-Galactonate <=> 2-Dehydro-3-deoxy-D-galactonate + H2O (R03033, EC 4.2.1.6). Catalysed by galactonate dehydratase: B5M07_13330.
(2) 2-Dehydro-3-deoxy-D-galactonate <=> 2-Dehydro-3-deoxy-6-phospho-D-galactonate. ATP + 2-Dehydro-3-deoxy-D-galactonate <=> ADP + 2-Dehydro-3-deoxy-6-phospho-D-galactonate (R03387, EC 2.7.1.58). Catalysed by 2-dehydro-3-deoxygalactonokinase: B5M07_07390.
(3) 2-Dehydro-3-deoxy-6-phospho-D-galactonate <=> D-Glyceraldehyde 3-phosphate. Reaction R01064. No gene is listed for this step.
(4) D-Glyceraldehyde 3-phosphate <=> 3-Phospho-D-glyceroyl phosphate. Reaction R01061 (B5M07_04165, B5M07_04845, B5M07_07970), as in step 5 of module M00003.
(5) 3-Phospho-D-glyceroyl phosphate <=> 3-Phospho-D-glycerate. Reaction R01512 (B5M07_07845), as in step 4 of module M00003.

Phenylalanine biosynthesis, chorismate => phenylpyruvate => phenylalanine (module M00024, partly present):
(1) Chorismate <=> Prephenate (R01715, EC 5.4.99.5). Catalysed by chorismate mutase: B5M07_15175.
(2) Prephenate <=> Phenylpyruvate. Prephenate <=> Phenylpyruvate + H2O + CO2 (R01373, EC 4.2.1.51). Catalysed by prephenate dehydratase: B5M07_15355.
(3) Phenylpyruvate <=> L-Phenylalanine. L-Phenylalanine + 2-Oxoglutarate <=> Phenylpyruvate + L-Glutamate (R00694, EC 2.6.1.1, 2.6.1.9). Catalysed by aspartate aminotransferase: B5M07_12325; aspartate aminotransferase: B5M07_01645; histidinol-phosphate aminotransferase: B5M07_06155, B5M07_13855.

Methionine degradation (module M00035, partly present):
(1) L-Methionine <=> S-Adenosyl-L-methionine. Orthophosphate + Diphosphate + S-Adenosyl-L-methionine <=> ATP + L-Methionine + H2O (R00177, EC 2.5.1.6). Catalysed by S-adenosylmethionine synthetase: B5M07_05675.
(2) S-Adenosyl-L-methionine <=> S-Adenosyl-L-homocysteine. S-Adenosyl-L-methionine + DNA cytosine <=> S-Adenosyl-L-homocysteine + 5-Methylcytosine in DNA (R04858, EC 2.1.1.37). Catalysed by DNA (cytosine-5)-methyltransferase 1: B5M07_11700.
(3) S-Adenosyl-L-homocysteine <=> L-Homocysteine. S-Adenosyl-L-homocysteine + H2O <=> Adenosine + L-Homocysteine (R00192, EC 3.13.2.1). Catalysed by adenosylhomocysteinase: B5M07_00660.
(4) L-Serine + L-Homocysteine <=> L-Cystathionine. Reaction R01290. No gene is listed for this step.

CMP-KDO biosynthesis, ribulose-5P => CMP-KDO (module M00063, partly present):
(1) D-Ribulose 5-phosphate <=> D-Arabinose 5-phosphate. D-Arabinose 5-phosphate <=> D-Ribulose 5-phosphate (R01530, EC 5.3.1.13). Catalysed by arabinose-5-phosphate isomerase: B5M07_01025.
(2) D-Arabinose 5-phosphate <=> 3-Deoxy-D-manno-octulosonate 8-phosphate. 3-Deoxy-D-manno-octulosonate 8-phosphate + Orthophosphate <=> Phosphoenolpyruvate + D-Arabinose 5-phosphate + H2O (R03254, EC 2.5.1.55). Catalysed by 2-dehydro-3-deoxyphosphooctonate aldolase (KDO 8-P synthase): B5M07_05730.
(3) 3-Deoxy-D-manno-octulosonate 8-phosphate <=> 3-Deoxy-D-manno-octulosonate. Reaction R03350. No gene is listed for this step.
(4) 3-Deoxy-D-manno-octulosonate <=> CMP-3-deoxy-D-manno-octulosonate. CTP + 3-Deoxy-D-manno-octulosonate <=> Diphosphate + CMP-3-deoxy-D-manno-octulosonate (R03351, EC 2.7.7.38). Catalysed by 3-deoxy-manno-octulosonate cytidylyltransferase (CMP-KDO synthetase): B5M07_00200.

Isoleucine biosynthesis, pyruvate => 2-oxobutanoate (module M00535, partly present):
(1) Pyruvate <=> (R)-2-Methylmalate. Reaction R07399. No gene is listed for this step.
(2) (R)-2-Methylmalate <=> 2-Methylmaleate. (R)-2-Methylmalate <=> 2-Methylmaleate + H2O (R03896, EC 4.2.1.35). Catalysed by 3-isopropylmalate/(R)-2-methylmalate dehydratase large subunit: B5M07_01540; 3-isopropylmalate/(R)-2-methylmalate dehydratase small subunit: B5M07_01530.
(3) 2-Methylmaleate <=> D-erythro-3-Methylmalate. 2-Methylmaleate + H2O <=> D-erythro-3-Methylmalate (R03898, EC 4.2.1.35). Catalysed by 3-isopropylmalate/(R)-2-methylmalate dehydratase large subunit: B5M07_01540; 3-isopropylmalate/(R)-2-methylmalate dehydratase small subunit: B5M07_01530.
(4) D-erythro-3-Methylmalate <=> 2-Oxobutanoate. 2-Oxobutanoate + CO2 + NADH + H+ <=> D-erythro-3-Methylmalate + NAD+ (R00994, EC 1.1.1.85). Catalysed by 3-isopropylmalate dehydrogenase: B5M07_01515.

Catechol ortho-cleavage, catechol => 3-oxoadipate (module M00568, partly present):
(1) Catechol <=> cis,cis-Muconate. Catechol + Oxygen <=> cis,cis-Muconate (R00817, EC 1.13.11.1). Catalysed by catechol 1,2-dioxygenase: B5M07_19055.
(2) cis,cis-Muconate <=> (S)-5-Oxo-2,5-dihydrofuran-2-acetate (R06989, EC 5.5.1.1). Catalysed by muconate cycloisomerase: B5M07_19110.
(3) (S)-5-Oxo-2,5-dihydrofuran-2-acetate <=> 2-Oxo-2,3-dihydrofuran-5-acetate. Reaction R06990. No gene is listed for this step.
(4) 2-Oxo-2,3-dihydrofuran-5-acetate <=> 3-Oxoadipate. 2-Oxo-2,3-dihydrofuran-5-acetate + H2O <=> 3-Oxoadipate (R02991, EC 3.1.1.24). Catalysed by 3-oxoadipate enol-lactonase: B5M07_05555, B5M07_19210.

Hydroxyproline degradation, trans-4-hydroxy-L-proline => 2-oxoglutarate (module M00948, partly present):
(1) Hydroxyproline <=> cis-4-Hydroxy-D-proline (R03296, EC 5.1.1.8). Catalysed by 4-hydroxyproline epimerase: B5M07_16965.
(2) cis-4-Hydroxy-D-proline <=> 1-Pyrroline-4-hydroxy-2-carboxylate. Reaction R11428. No gene is listed for this step.
(3) 1-Pyrroline-4-hydroxy-2-carboxylate <=> 2,5-Dioxopentanoate. 1-Pyrroline-4-hydroxy-2-carboxylate + H2O <=> 2,5-Dioxopentanoate + Ammonia (R02280, EC 3.5.4.22). Catalysed by 1-pyrroline-4-hydroxy-2-carboxylate deaminase: B5M07_16710.
(4) 2,5-Dioxopentanoate <=> 2-Oxoglutarate. 2,5-Dioxopentanoate + NADP+ + H2O <=> 2-Oxoglutarate + NADPH + H+ (R00264, EC 1.2.1.26, 1.2.1.3). Catalysed by aldehyde dehydrogenase (NAD+): B5M07_02205, B5M07_10300, B5M07_16640; 2,5-dioxopentanoate dehydrogenase: B5M07_05315, B5M07_16935, B5M07_17135.

Thiamine salvage pathway, HMP/HET => TMP (module M00899, partly present):
(1) 5-(2-Hydroxyethyl)-4-methylthiazole <=> 4-Methyl-5-(2-phosphooxyethyl)thiazole. Reaction R04448. No gene is listed for this step.
(2) New starting compound: 4-Amino-5-hydroxymethyl-2-methylpyrimidine <=> 4-Amino-2-methyl-5-(phosphooxymethyl)pyrimidine. ATP + 4-Amino-5-hydroxymethyl-2-methylpyrimidine <=> ADP + 4-Amino-2-methyl-5-(phosphooxymethyl)pyrimidine (R03471, EC 2.7.1.49). Catalysed by hydroxymethylpyrimidine/phosphomethylpyrimidine kinase: B5M07_07240.
(3) 4-Amino-2-methyl-5-(phosphooxymethyl)pyrimidine <=> 4-Amino-5-hydroxymethyl-2-methylpyrimidine diphosphate. ATP + 4-Amino-2-methyl-5-(phosphooxymethyl)pyrimidine <=> ADP + 4-Amino-5-hydroxymethyl-2-methylpyrimidine diphosphate (R04509, EC 2.7.4.7). Catalysed by hydroxymethylpyrimidine/phosphomethylpyrimidine kinase: B5M07_07240.
(4) 4-Amino-5-hydroxymethyl-2-methylpyrimidine diphosphate + 4-Methyl-5-(2-phosphooxyethyl)thiazole <=> Thiamin monophosphate. 4-Amino-5-hydroxymethyl-2-methylpyrimidine diphosphate + 4-Methyl-5-(2-phosphooxyethyl)thiazole <=> Diphosphate + Thiamin monophosphate (R03223, EC 2.5.1.3). Catalysed by thiamine-phosphate pyrophosphorylase: B5M07_07220, B5M07_09750.

Dimethylsulfoniopropionate (DMSP) degradation, demethylation pathway, DMSP => methanethiol (module M00990, partly present):
(1) S,S-Dimethyl-beta-propiothetin <=> 3-(Methylthio)propanoate. S,S-Dimethyl-beta-propiothetin + Tetrahydrofolate <=> 3-(Methylthio)propanoate + 5-Methyltetrahydrofolate (R10333, EC 2.1.1.269). Catalysed by dimethylsulfoniopropionate demethylase: dmdA (B5M07_09030).
(2) 3-(Methylthio)propanoate <=> 3-(Methylthio)propanoyl-CoA. ATP + 3-(Methylthio)propanoate + CoA <=> AMP + Diphosphate + 3-(Methylthio)propanoyl-CoA (R10820, EC 6.2.1.44). Catalysed by 3-(methylthio)propionyl---CoA ligase: B5M07_09700, B5M07_13455.
(3) 3-(Methylthio)propanoyl-CoA <=> 3-(Methylthio)acryloyl-CoA. 3-(Methylthio)propanoyl-CoA + Acceptor <=> 3-(Methylthio)acryloyl-CoA + Reduced acceptor (R11130, EC 1.3.99.41). Catalysed by 3-(methylsulfanyl)propanoyl-CoA dehydrogenase: B5M07_13415, B5M07_13985.
(4) 3-(Methylthio)acryloyl-CoA <=> Methanethiol + Acetaldehyde. Reaction R10936. No gene is listed for this step.

UDP-MurNAc biosynthesis, anhMurNAc => UDP-MurNAc (module M00996, partly present):
(1) 1,6-Anhydro-N-acetyl-beta-muramate <=> N-Acetylmuramic acid 6-phosphate. ATP + 1,6-Anhydro-N-acetyl-beta-muramate + H2O <=> ADP + N-Acetylmuramic acid 6-phosphate (R12755, EC 2.7.1.170). Catalysed by anhydro-N-acetylmuramic acid kinase: B5M07_08670.
(2) N-Acetylmuramic acid 6-phosphate <=> N-Acetylmuramate. Reaction R11785. No gene is listed for this step.
(3) N-Acetylmuramate <=> N-Acetylmuramic acid alpha-1-phosphate. N-Acetylmuramate + ATP <=> N-Acetylmuramic acid alpha-1-phosphate + ADP (R11024, EC 2.7.1.221). Catalysed by N-acetylmuramate 1-kinase: B5M07_00615.
(4) N-Acetylmuramic acid alpha-1-phosphate <=> UDP-N-acetylmuramate. N-Acetylmuramic acid alpha-1-phosphate + UTP <=> UDP-N-acetylmuramate + Diphosphate (R11025, EC 2.7.7.99). Catalysed by N-acetyl-alpha-D-muramate 1-phosphate uridylyltransferase: B5M07_00610.

Further reactions:
* (25R)-3alpha,7alpha,12alpha-Trihydroxy-5beta-cholestan-26-oyl-CoA <=> (25S)-3alpha,7alpha,12alpha-Trihydroxy-5beta-cholestan-26-oyl-CoA (R08734, EC 5.1.99.4). Catalysed by alpha-methylacyl-CoA racemase: B5M07_00955, B5M07_17810.
* (25R)-3alpha,7alpha-Dihydroxy-5beta-cholestanoyl-CoA <=> (25S)-3alpha,7alpha-Dihydroxy-5beta-cholestanoyl-CoA (R08739, EC 5.1.99.4). Catalysed by alpha-methylacyl-CoA racemase: B5M07_00955, B5M07_17810.
* Catechol <=> 2-Hydroxymuconate semialdehyde. Catechol + Oxygen <=> 2-Hydroxymuconate semialdehyde (R00816, EC 1.13.11.2). Catalysed by catechol 2,3-dioxygenase: B5M07_02805, B5M07_18605.
* 4-Methylcatechol <=> 2-Hydroxy-5-methyl-cis,cis-muconic semialdehyde. 4-Methylcatechol + Oxygen <=> 2-Hydroxy-5-methyl-cis,cis-muconic semialdehyde (R05295, EC 1.13.11.2). Catalysed by catechol 2,3-dioxygenase: B5M07_02805, B5M07_18605.
* 3-Oxo-OPC8-CoA <=> OPC6-CoA. OPC6-CoA + Acetyl-CoA <=> CoA + 3-Oxo-OPC8-CoA (R07891, EC 2.3.1.16). Catalysed by acetyl-CoA acyltransferase: B5M07_03465.
* 3-Oxo-OPC6-CoA <=> OPC4-CoA. OPC4-CoA + Acetyl-CoA <=> CoA + 3-Oxo-OPC6-CoA (R07895, EC 2.3.1.16). Catalysed by acetyl-CoA acyltransferase: B5M07_03465.
* 3-Oxo-OPC4-CoA <=> (+)-7-Isojasmonic acid CoA. (+)-7-Isojasmonic acid CoA + Acetyl-CoA <=> CoA + 3-Oxo-OPC4-CoA (R07899, EC 2.3.1.16). Catalysed by acetyl-CoA acyltransferase: B5M07_03465.
* Pyruvate <=> Oxaloacetate. ATP + Pyruvate + HCO3- <=> ADP + Orthophosphate + Oxaloacetate (R00344, EC 6.4.1.1). Catalysed by pyruvate carboxylase: B5M07_11425.
* 2-Oxoglutarate <=> L-Glutamate. L-Glutamate + NADP+ + H2O <=> 2-Oxoglutarate + Ammonia + NADPH + H+ (R00248, EC 1.4.1.13, 1.4.1.3). Catalysed by glutamate dehydrogenase (NAD(P)+): B5M07_06305; glutamate synthase (NADPH) large chain: B5M07_01275; glutamate synthase (NADPH) small chain: B5M07_01260.
* 5'-Methylthioadenosine <=> S-Methyl-5-thio-D-ribose 1-phosphate. 5'-Methylthioadenosine + Orthophosphate <=> Adenine + S-Methyl-5-thio-D-ribose 1-phosphate (R01402, EC 2.4.2.28). Catalysed by 5'-methylthioadenosine phosphorylase: B5M07_12980; purine-nucleoside/S-methyl-5'-thioadenosine phosphorylase / adenosine deaminase: B5M07_13615.
* Geranylgeranyl diphosphate <=> Prephytoene diphosphate. 2 Geranylgeranyl diphosphate <=> Diphosphate + Prephytoene diphosphate (R02065, EC 2.5.1.32). Catalysed by 15-cis-phytoene synthase: B5M07_08510.
* Prephytoene diphosphate <=> 15-cis-Phytoene. Prephytoene diphosphate <=> Diphosphate + 15-cis-Phytoene (R04218, EC 2.5.1.32). Catalysed by 15-cis-phytoene synthase: B5M07_08510.
* Phosphoenolpyruvate <=> Pyruvate. ATP + Pyruvate <=> ADP + Phosphoenolpyruvate (R00200, EC 2.7.1.40). Catalysed by pyruvate kinase: B5M07_15540.
* Delta1-Piperideine-2-carboxylate <=> L-Pipecolate. L-Pipecolate + NADP+ <=> Delta1-Piperideine-2-carboxylate + NADPH + H+ (R02203, EC 1.5.1.21). Catalysed by delta1-piperideine-2-carboxylate reductase: B5M07_16930.
* D-Glycerate <=> 2-Phospho-D-glycerate. D-Glycerate + ATP <=> 2-Phospho-D-glycerate + ADP (R08572, EC 2.7.1.165). Catalysed by glycerate 2-kinase: B5M07_05540.
* N6-(L-1,3-Dicarboxypropyl)-L-lysine <=> L-Lysine. N6-(L-1,3-Dicarboxypropyl)-L-lysine + NAD+ + H2O <=> L-Lysine + 2-Oxoglutarate + NADH + H+ (R00715, EC 1.5.1.7). Catalysed by saccharopine dehydrogenase (NAD+, L-lysine forming): B5M07_02275.
* 1-Deoxy-D-xylulose 5-phosphate + Iminoglycine + Thiocarboxy-[sulfur-carrier protein] <=> 2-[(2R,5Z)-2-Carboxy-4-methylthiazol-5(2H)-ylidene]ethyl phosphate. 1-Deoxy-D-xylulose 5-phosphate + Iminoglycine + Thiocarboxy-[sulfur-carrier protein] <=> 2-[(2R,5Z)-2-Carboxy-4-methylthiazol-5(2H)-ylidene]ethyl phosphate + Sulfur-carrier protein + 2 H2O (R10247, EC 2.8.1.10). Catalysed by thiazole synthase: B5M07_07225.
* 4-Amino-5-hydroxymethyl-2-methylpyrimidine diphosphate + 2-(2-Carboxy-4-methylthiazol-5-yl)ethyl phosphate <=> Thiamin monophosphate. 4-Amino-5-hydroxymethyl-2-methylpyrimidine diphosphate + 2-(2-Carboxy-4-methylthiazol-5-yl)ethyl phosphate <=> Thiamin monophosphate + Diphosphate + CO2 (R10712, EC 2.5.1.3). Catalysed by thiamine-phosphate pyrophosphorylase: B5M07_07220, B5M07_09750.
* Demethylmenaquinol <=> Menaquinol. Demethylmenaquinol + S-Adenosyl-L-methionine <=> Menaquinol + S-Adenosyl-L-homocysteine (R09736, EC 2.1.1.163). Catalysed by demethylmenaquinone methyltransferase / 2-methoxy-6-polyprenyl-1,4-benzoquinol methylase: B5M07_16530.
* D-Xylulose <=> D-Xylulose 5-phosphate. ATP + D-Xylulose <=> ADP + D-Xylulose 5-phosphate (R01639, EC 2.7.1.17). Catalysed by xylulokinase: B5M07_17040.
* trans-Cinnamate <=> cis-3-(3-Carboxyethenyl)-3,5-cyclohexadiene-1,2-diol. trans-Cinnamate + Oxygen + NADH + H+ <=> cis-3-(3-Carboxyethenyl)-3,5-cyclohexadiene-1,2-diol + NAD+ (R06783, EC 1.14.12.19). Catalysed by 3-phenylpropionate/trans-cinnamate dioxygenase ferredoxin reductase component: B5M07_01705.
* trans-3-Hydroxycinnamate <=> trans-2,3-Dihydroxycinnamate. trans-3-Hydroxycinnamate + Oxygen + NADH + H+ <=> trans-2,3-Dihydroxycinnamate + H2O + NAD+ (R06787, EC 1.14.13.127). Catalysed by 3-(3-hydroxy-phenyl)propionate hydroxylase: B5M07_15260.
* Coproporphyrin III <=> Fe-coproporphyrin III. Fe-coproporphyrin III + 2 H+ <=> Coproporphyrin III + Fe2+ (R11329, EC 4.99.1.9). Catalysed by protoporphyrin/coproporphyrin ferrochelatase: B5M07_00340.
* Glycine <=> Iminoglycine. Glycine + Oxygen <=> Iminoglycine + Hydrogen peroxide (R07463, EC 1.4.3.19). Catalysed by glycine oxidase: B5M07_07235, B5M07_15875.
* (Z)-But-2-ene-1,2,3-tricarboxylate <=> (2S,3R)-3-Hydroxybutane-1,2,3-tricarboxylate. (2S,3R)-3-Hydroxybutane-1,2,3-tricarboxylate <=> (Z)-But-2-ene-1,2,3-tricarboxylate + H2O (R04425, EC 4.2.1.99). Catalysed by aconitate hydratase A / 2-methylisocitrate dehydratase: B5M07_03965, B5M07_07030.
* Oxaloacetate <=> L-Aspartate. L-Aspartate + 2-Oxoglutarate <=> Oxaloacetate + L-Glutamate (R00355, EC 2.6.1.1). Catalysed by aspartate aminotransferase: B5M07_12325; aspartate aminotransferase: B5M07_01645.
* Glycine <=> 5-Aminolevulinate. Succinyl-CoA + Glycine <=> 5-Aminolevulinate + CoA + CO2 (R00830, EC 2.3.1.37). Catalysed by 5-aminolevulinate synthase: B5M07_10645.
* Sirohydrochlorin <=> Siroheme. Siroheme + 2 H+ <=> Fe2+ + Sirohydrochlorin (R02864, EC 4.99.1.4). Catalysed by uroporphyrin-III C-methyltransferase / precorrin-2 dehydrogenase / sirohydrochlorin ferrochelatase: B5M07_10760, B5M07_19225.
* N-Acetyl-L-citrulline <=> L-Citrulline. N-Acetyl-L-citrulline + H2O <=> Acetate + L-Citrulline (R09107, EC 3.5.1.16). Catalysed by acetylornithine deacetylase: B5M07_04335, B5M07_11120.
* Anthraniloyl-CoA <=> 2-Methylquinolin-4-ol. Anthraniloyl-CoA + 2 Malonyl-CoA <=> 2-Methylquinolin-4-ol + 3 CO2 + 3 CoA (R12049, EC 2.3.1.-). Catalysed by acyl carrier protein: B5M07_07715, B5M07_09125.
* Indoleglycerol phosphate <=> Indole. Indoleglycerol phosphate <=> Indole + D-Glyceraldehyde 3-phosphate (R02340, EC 4.2.1.20). Catalysed by tryptophan synthase alpha chain: B5M07_05235; tryptophan synthase beta chain: B5M07_05175.
* 2-Dehydropantoate <=> (R)-Pantoate. (R)-Pantoate + NADP+ <=> 2-Dehydropantoate + NADPH + H+ (R02472, EC 1.1.1.169). Catalysed by 2-dehydropantoate 2-reductase: B5M07_05790.
* Acetate <=> Acetyl phosphate. ATP + Acetate <=> ADP + Acetyl phosphate (R00315, EC 2.7.2.1). Catalysed by acetate kinase: B5M07_15835.
* Acetate <=> Acetyl-CoA. ATP + Acetate + CoA <=> AMP + Diphosphate + Acetyl-CoA (R00235, EC 6.2.1.1). Catalysed by acetyl-CoA synthetase: B5M07_06695, B5M07_11035.
* 5,10-Methylenetetrahydrofolate <=> 5-Methyltetrahydrofolate. 5-Methyltetrahydrofolate + NAD+ <=> 5,10-Methylenetetrahydrofolate + NADH + H+ (R07168, EC 1.5.1.54). Catalysed by methylenetetrahydrofolate reductase (NADH): B5M07_06470, B5M07_09460.
* Thiamine <=> Thiamin diphosphate. ATP + Thiamine <=> AMP + Thiamin diphosphate (R00619, EC 2.7.6.2). Catalysed by thiamine pyrophosphokinase: B5M07_12100.
* L-Tryptophan <=> Tryptamine. L-Tryptophan <=> Tryptamine + CO2 (R00685, EC 4.1.1.105, 4.1.1.28). Catalysed by aromatic-L-amino-acid/L-tryptophan decarboxylase: B5M07_07380.
* 2-trans,6-trans-Farnesal <=> Farnesoic acid. 2-trans,6-trans-Farnesal + NAD+ + H2O <=> Farnesoic acid + NADH + H+ (R08146, EC 1.2.1.3). Catalysed by aldehyde dehydrogenase (NAD+): B5M07_02205, B5M07_10300, B5M07_16640.
* (S)-Malate <=> Glyoxylate. (S)-Malate + CoA <=> Acetyl-CoA + H2O + Glyoxylate (R00472, EC 2.3.3.9). Catalysed by malate synthase: B5M07_11185.
* 5-Hydroxyisourate <=> 5-Hydroxy-2-oxo-4-ureido-2,5-dihydro-1H-imidazole-5-carboxylate. 5-Hydroxyisourate + H2O <=> 5-Hydroxy-2-oxo-4-ureido-2,5-dihydro-1H-imidazole-5-carboxylate (R06601, EC 3.5.2.17). Catalysed by 5-hydroxyisourate hydrolase: B5M07_04145.
* (S)-Allantoin <=> Allantoate. (S)-Allantoin + H2O <=> Allantoate (R02425, EC 3.5.2.5). Catalysed by allantoinase: B5M07_03975; allantoinase: B5M07_04150.
* Maleamate <=> Maleic acid. Maleic acid + Ammonia <=> Maleamate + H2O (R03540, EC 3.5.1.107). Catalysed by maleamate amidohydrolase: B5M07_03980.
* Maleic acid <=> Fumarate (R01087, EC 5.2.1.1). Catalysed by maleate isomerase: B5M07_16360.
* L-Threonine <=> 2-Oxobutanoate. L-Threonine <=> 2-Oxobutanoate + Ammonia (R00996, EC 4.3.1.19). Catalysed by threonine dehydratase: B5M07_00405, B5M07_02245, B5M07_05560, B5M07_17255.
* 7,8-Dihydroneopterin 3'-triphosphate <=> 6-Pyruvoyltetrahydropterin. 7,8-Dihydroneopterin 3'-triphosphate <=> 6-Pyruvoyltetrahydropterin + Triphosphate (R04286, EC 4.2.3.12). Catalysed by 6-pyruvoyltetrahydropterin/6-carboxytetrahydropterin synthase: B5M07_01490.
* L-Tyrosine <=> Tyramine. L-Tyrosine <=> Tyramine + CO2 (R00736, EC 4.1.1.28). Catalysed by aromatic-L-amino-acid/L-tryptophan decarboxylase: B5M07_07380.
* Ammonia <=> L-Glutamine. ATP + L-Glutamate + Ammonia <=> ADP + Orthophosphate + L-Glutamine (R00253, EC 6.3.1.2). Catalysed by glutamine synthetase: B5M07_00755, B5M07_04500, B5M07_07105, B5M07_12185, B5M07_12195, B5M07_17955.
* (2R)-3-Sulfolactate <=> 3-Sulfopyruvate. (2R)-3-Sulfolactate + NAD+ <=> 3-Sulfopyruvate + NADH + H+ (R07136, EC 1.1.1.37). Catalysed by malate dehydrogenase: B5M07_04995.
* 3-Oxopropanoate <=> Acetyl-CoA. 3-Oxopropanoate + CoA + NAD+ <=> Acetyl-CoA + CO2 + NADH + H+ (R00705, EC 1.2.1.18, 1.2.1.27). Catalysed by malonate-semialdehyde dehydrogenase (acetylating) / methylmalonate-semialdehyde dehydrogenase: B5M07_07950.
* 3-Oxopropanoate <=> Acetyl-CoA. 3-Oxopropanoate + CoA + NADP+ <=> Acetyl-CoA + CO2 + NADPH + H+ (R00706, EC 1.2.1.18). Catalysed by malonate-semialdehyde dehydrogenase (acetylating) / methylmalonate-semialdehyde dehydrogenase: B5M07_07950.
* O-Phospho-L-homoserine <=> L-Threonine. O-Phospho-L-homoserine + H2O <=> L-Threonine + Orthophosphate (R01466, EC 4.2.3.1). Catalysed by threonine synthase: B5M07_13005.
* Reduced FMN <=> FMN. Reduced FMN + NAD+ <=> FMN + NADH + H+ (R05705, EC 1.5.1.42). Catalysed by sulfoquinovose monooxygenase component: B5M07_06680.
* Trimethylamine <=> 2-(Methylthio)ethanesulfonate. Trimethylamine + Coenzyme M <=> 2-(Methylthio)ethanesulfonate + Dimethylamine (R09124, EC 2.1.1.250). Catalysed by trimethylamine---corrinoid protein Co-methyltransferase: B5M07_09965.
* Acetoacetate <=> (R)-3-Hydroxybutanoate. (R)-3-Hydroxybutanoate + NAD+ <=> Acetoacetate + NADH + H+ (R01361, EC 1.1.1.30). Catalysed by 3-hydroxybutyrate dehydrogenase: B5M07_09785.
* (Z)-3-Ureidoacrylate peracid <=> (Z)-3-Peroxyaminoacrylate. (Z)-3-Ureidoacrylate peracid + H2O <=> (Z)-3-Peroxyaminoacrylate + Carbamate (R09947, EC 3.5.1.110). Catalysed by ureidoacrylate peracid hydrolase: B5M07_17920.
* 3-Aminopropanal <=> beta-Alanine. 3-Aminopropanal + NAD+ + H2O <=> beta-Alanine + NADH + H+ (R00904, EC 1.2.1.3). Catalysed by aldehyde dehydrogenase (NAD+): B5M07_02205, B5M07_10300, B5M07_16640.
* 1D-myo-Inositol 3-phosphate <=> myo-Inositol. 1D-myo-Inositol 3-phosphate + H2O <=> myo-Inositol + Orthophosphate (R01187, EC 3.1.3.25). Catalysed by myo-inositol-1(or 4)-monophosphatase: B5M07_01930, B5M07_06485.
* Agmatine <=> Putrescine. Agmatine + H2O <=> Putrescine + Urea (R01157, EC 3.5.3.11). Catalysed by agmatinase: B5M07_08740.
* N4-Acetylaminobutanal <=> 4-Acetamidobutanoate. N4-Acetylaminobutanal + NAD+ + H2O <=> 4-Acetamidobutanoate + NADH + H+ (R05050, EC 1.2.1.3). Catalysed by aldehyde dehydrogenase (NAD+): B5M07_02205, B5M07_10300, B5M07_16640.
* gamma-L-Glutamylputrescine <=> gamma-Glutamyl-gamma-aminobutyraldehyde. gamma-L-Glutamylputrescine + H2O + Oxygen <=> gamma-Glutamyl-gamma-aminobutyraldehyde + Ammonia + Hydrogen peroxide (R07415, EC 1.4.3.-). Catalysed by gamma-glutamylputrescine oxidase: B5M07_04495, B5M07_12200.
* 5-Hydroxy-L-tryptophan <=> Serotonin. 5-Hydroxy-L-tryptophan <=> Serotonin + CO2 (R02701, EC 4.1.1.28). Catalysed by aromatic-L-amino-acid/L-tryptophan decarboxylase: B5M07_07380.
* 3,4-Dihydroxy-L-phenylalanine <=> Dopamine. 3,4-Dihydroxy-L-phenylalanine <=> Dopamine + CO2 (R02080, EC 4.1.1.28). Catalysed by aromatic-L-amino-acid/L-tryptophan decarboxylase: B5M07_07380.
* Sulfate <=> Adenylyl sulfate. ATP + Sulfate <=> Diphosphate + Adenylyl sulfate (R00529, EC 2.7.7.4). Catalysed by sulfate adenylyltransferase: B5M07_13635.
* 3'-Phosphoadenylyl sulfate <=> Sulfite. Thioredoxin + 3'-Phosphoadenylyl sulfate <=> Thioredoxin disulfide + Sulfite + Adenosine 3',5'-bisphosphate (R02021, EC 1.8.4.8). Catalysed by phosphoadenosine phosphosulfate reductase: B5M07_10775.
* Sulfite <=> Hydrogen sulfide. Hydrogen sulfide + 3 NADP+ + 3 H2O <=> Sulfite + 3 NADPH + 3 H+ (R00858, EC 1.8.1.2). Catalysed by sulfite reductase (NADPH) hemoprotein beta-component: B5M07_10770.
* sn-Glycerol 3-phosphate <=> 1-Acyl-sn-glycerol 3-phosphate. sn-Glycerol 3-phosphate + Acyl-CoA <=> 1-Acyl-sn-glycerol 3-phosphate + CoA (R00851, EC 2.3.1.15). Catalysed by glycerol-3-phosphate O-acyltransferase: B5M07_05050.
* 1-Acyl-sn-glycerol 3-phosphate <=> Phosphatidate. Phosphatidate + CoA <=> 1-Acyl-sn-glycerol 3-phosphate + Acyl-CoA (R02241, EC 2.3.1.51). Catalysed by 1-acyl-sn-glycerol-3-phosphate acyltransferase: B5M07_04905.
* (S)-1-Pyrroline-5-carboxylate <=> L-Proline. L-Proline + NAD+ <=> (S)-1-Pyrroline-5-carboxylate + NADH + H+ (R01248, EC 1.5.1.2). Catalysed by pyrroline-5-carboxylate reductase: B5M07_13590, B5M07_19035.
* Prephenate <=> 3-(4-Hydroxyphenyl)pyruvate. Prephenate + NAD+ <=> 3-(4-Hydroxyphenyl)pyruvate + CO2 + NADH + H+ (R01728, EC 1.3.1.12). Catalysed by cyclohexadieny/prephenate dehydrogenase: B5M07_13850.
* L-Arogenate <=> L-Tyrosine. L-Arogenate + NAD+ <=> L-Tyrosine + CO2 + NADH + H+ (R00732, EC 1.3.1.43). Catalysed by cyclohexadieny/prephenate dehydrogenase: B5M07_13850.
* L-Arogenate <=> L-Phenylalanine. L-Arogenate <=> L-Phenylalanine + H2O + CO2 (R00691, EC 4.2.1.51). Catalysed by prephenate dehydratase: B5M07_15355.
* D-Glucose 1-phosphate <=> D-Glucose 6-phosphate (R08639, EC 5.4.2.2). Catalysed by phosphomannomutase / phosphoglucomutase: B5M07_05725.
* D-Arginine <=> 5-Guanidino-2-oxopentanoate. D-Arginine + Acceptor + H2O <=> 5-Guanidino-2-oxopentanoate + Ammonia + Reduced acceptor (R11018, EC 1.4.99.6). Catalysed by D-arginine dehydrogenase: B5M07_16440.
* Hexadecanoic acid <=> Palmitoyl-CoA. ATP + Hexadecanoic acid + CoA <=> AMP + Palmitoyl-CoA + Diphosphate (R01280, EC 6.2.1.3). Catalysed by long-chain-fatty-acid---CoA ligase: B5M07_02315, B5M07_03490, B5M07_03875, B5M07_17785.
* Ubiquinone + NADH + H+ => Ubiquinol + NAD+. Ubiquinone + NADH + H+ + 4 H+ <=> Ubiquinol + NAD+ + 4 H+ (R11945, EC 7.1.1.2). Catalysed by NADH-quinone oxidoreductase subunit A: B5M07_11005, B5M07_11735; NADH-quinone oxidoreductase subunit B: B5M07_11000; NADH-quinone oxidoreductase subunit C: B5M07_10995; NADH-quinone oxidoreductase subunit D: B5M07_10990; NADH-quinone oxidoreductase subunit E: B5M07_10985; NADH-quinone oxidoreductase subunit F: B5M07_10970; NADH-quinone oxidoreductase subunit G: B5M07_10955; NADH-quinone oxidoreductase subunit H: B5M07_10945, B5M07_11745; NADH-quinone oxidoreductase subunit I: B5M07_10940; NADH-quinone oxidoreductase subunit J: B5M07_10930, B5M07_11750; NADH-quinone oxidoreductase subunit K: B5M07_10925; NADH-quinone oxidoreductase subunit L: B5M07_10920, B5M07_11760; NADH-quinone oxidoreductase subunit M: B5M07_10915, B5M07_11765; NADH-quinone oxidoreductase subunit N: B5M07_10910, B5M07_11770; NAD(P)H-quinone oxidoreductase subunit 4L: B5M07_11755.
* D-Ribose 5-phosphate <=> 5-Phospho-alpha-D-ribose 1-diphosphate. ATP + D-Ribose 5-phosphate <=> AMP + 5-Phospho-alpha-D-ribose 1-diphosphate (R01049, EC 2.7.6.1). Catalysed by ribose-phosphate pyrophosphokinase: B5M07_13770.
* Thiosulfate <=> Sulfate. Thiosulfate + 5 H2O + 8 Ferricytochrome c <=> 2 Sulfate + 8 Ferrocytochrome c + 10 H+ (R10151). Catalysed by L-cysteine S-thiosulfotransferase: B5M07_07530; L-cysteine S-thiosulfotransferase: B5M07_07515; S-sulfosulfanyl-L-cysteine sulfohydrolase: B5M07_07535; sulfane dehydrogenase subunit SoxC: B5M07_07540; sulfur-oxidizing protein SoxY: B5M07_07520; sulfur-oxidizing protein SoxZ: B5M07_07525; S-disulfanyl-L-cysteine oxidoreductase SoxD: B5M07_07545.
* 2-Oxoadipate <=> Glutaryl-CoA. 2-Oxoadipate + CoA + NAD+ <=> Glutaryl-CoA + CO2 + NADH + H+ (R01933, EC 1.2.1.-). Catalysed by dihydrolipoyl dehydrogenase: B5M07_04910, B5M07_07905; 2-oxoglutarate dehydrogenase E2 component (dihydrolipoamide succinyltransferase): B5M07_04930.
* 3-Dehydroshikimate <=> 3,4-Dihydroxybenzoate. 3-Dehydroshikimate <=> 3,4-Dihydroxybenzoate + H2O (R01627, EC 4.2.1.118). Catalysed by 3-dehydroshikimate dehydratase: B5M07_19185.
* Malonyl-[acyl-carrier protein] + Hexadecanoyl-[acp] <=> 3-Oxostearoyl-[acp]. Hexadecanoyl-[acp] + Malonyl-[acyl-carrier protein] <=> 3-Oxostearoyl-[acp] + Acyl-carrier protein + CO2 (R07762, EC 2.3.1.179, 2.3.1.41). Catalysed by 3-oxoacyl-[acyl-carrier-protein] synthase I: B5M07_05590; 3-oxoacyl-[acyl-carrier-protein] synthase II: B5M07_07725.
